blankName (saracardoso/Metabolic_Models): Fatty acid oxidation (part 2 of 3)
Organism: Homo sapiens
455 reactions and 65 genes.

- FAD + H2O + lauroyl-CoA => (S)-3-hydroxydodecanoyl-CoA + FADH2 in the mitochondria. Fatty Acid Beta Oxidation (C12->Ohc12), Mitochondrial, encoded by ACADM and ECHS1. PMID 1730577.
- (S)-3-hydroxydodecanoyl-CoA [mitochondria] <=> (S)-3-hydroxydodecanoyl-CoA [cytosol]. Transport of (S)-3-Hydroxydodecanoyl Coenzyme A from Mitochondria into the Cytosol, encoded by DBI. PMID 20511713, 11859412, 16908521, 8001684. MetaNetX MNXR100585.
- FAD + H2O + myristoyl-CoA => (S)-3-hydroxytetradecanoyl-CoA + FADH2 in the mitochondria. Fatty Acid Beta Oxidation (C14->C14Oh), Mitochondrial, encoded by ACADVL and HADHA. PMID 11427448.
- (S)-3-hydroxytetradecanoyl-CoA [mitochondria] <=> (S)-3-hydroxytetradecanoyl-CoA [cytosol]. Transport of (S)-3-Hydroxytetradecanoyl Coenzyme A from Mitochondria into the Cytosol, encoded by DBI. PMID 20511713, 11859412, 16908521, 8001684. MetaNetX MNXR100743.
- FAD + H2O + palmitoyl-CoA => FADH2 + 3-Hydroxyhexadecanoyl Coenzyme A in the mitochondria. Fatty Acid Beta Oxidation (C16->C16Oh), Mitochondrial, encoded by ACADVL and HADHA. PMID 9510849, 10657369.
- 3-Hydroxyhexadecanoyl Coenzyme A [mitochondria] <=> 3-Hydroxyhexadecanoyl Coenzyme A [cytosol]. Transport of 3-Hydroxyhexadecanoylcoa from Mitochondria into the Cytosol, encoded by DBI. PMID 20511713, 11859412, 16908521, 8001684. MetaNetX MNXR100586.
- FAD + H2O + stearoyl-CoA => FADH2 + (S)-3-Hydroxyoctadecanoyl Coenzyme A in the mitochondria. Fatty Acid Beta Oxidation (C18->C18Oh), Mitochondrial, encoded by ACADVL and HADHA. PMID 11751554.
- (S)-3-Hydroxyoctadecanoyl Coenzyme A [mitochondria] <=> (S)-3-Hydroxyoctadecanoyl Coenzyme A [cytosol]. Transport of (S)-3-Hydroxyoctadecanoyl Coenzyme A from Mitochondria into the Cytosol, encoded by DBI. PMID 20511713, 11859412, 16908521, 8001684.
- CoA + dihomo-gamma-linolenoyl-CoA + FAD + H2O + NAD+ => acetyl-CoA + FADH2 + gamma-linolenoyl-CoA + H+ + NADH in the mitochondria. Beta Oxidation of Fatty Acid (EC 4.2.1.74), encoded by ACADM or ACADS. MetaNetX MNXR99339.
- 5 CoA + gamma-linolenoyl-CoA + 5 H2O + 5 NAD+ + 2 O2 => 5 acetyl-CoA + 5 H+ + 2 H2O2 + 5 NADH + octanoyl-CoA in the mitochondria. Beta Oxidation of Fatty Acid (EC 4.2.1.74), encoded by ACADM or ACADS. MetaNetX MNXR99326.
- CoA + FAD + gamma-linolenoyl-CoA + H2O + NAD+ => acetyl-CoA + FADH2 + H+ + NADH + 4,7,10-Hexadecatrienoyl Coenzyme A in the mitochondria. Fatty Acid Beta Oxidation (C18:3->C16:3), Mitochondrial, encoded by ACADVL and HADHA and HADHB. PMID 20195903, 20490924, 17143551.
- FAD + 4,7,10-Hexadecatrienoyl Coenzyme A => FADH2 + 2,4,7,10-Hexadecatetraenoyl Coenzyme A in the mitochondria. Fatty Acid Beta Oxidation (C16:3->C16:4), Mitochondrial, encoded by ACADVL. PMID 17374501.
- H+ + NADPH + 2,4,7,10-Hexadecatetraenoyl Coenzyme A => NADP+ + 3,7,10-Hexadecatrienoyl Coenzyme A in the mitochondria. Fatty Acid Beta Oxidation (C16:4->C16:3), Mitochondrial, encoded by DECR1. PMID 7818482.
- 3,7,10-Hexadecatrienoyl Coenzyme A => 2,7,10-Hexadecatrienoyl Coenzyme A in the mitochondria. Isomerization (C16:3), Mitochondrial, encoded by ECI1. PMID 15351645.
- CoA + H2O + NAD+ + 2,7,10-Hexadecatrienoyl Coenzyme A => acetyl-CoA + H+ + NADH + 5,8-Tetradecadienoyl Coenzyme A in the mitochondria. Fatty Acid Beta Oxidation (C16:3->C14:2), Mitochondrial, encoded by HADHA and HADHB. PMID 20195903, 20490924, 17143551.
- CoA + FAD + H2O + NAD+ + 5,8-Tetradecadienoyl Coenzyme A => acetyl-CoA + FADH2 + H+ + NADH + 3,6-Dodecadienoyl Coenzyme A in the mitochondria. Fatty Acid Beta Oxidation (C14:2->C12:2), Mitochondrial, encoded by ACADVL and HADHA and HADHB. PMID 20195903, 20490924, 17143551.
- 3,6-Dodecadienoyl Coenzyme A => 2,6-Dodecadienoyl Coenzyme A in the mitochondria. Isomerization (C12:2), Mitochondrial, encoded by ECI1. PMID 15351645.
- CoA + H2O + NAD+ + 2,6-Dodecadienoyl Coenzyme A => 4-cis-decenoyl-CoA + acetyl-CoA + H+ + NADH in the mitochondria. Fatty Acid Beta Oxidation (C12:2->C10:1), Mitochondrial, encoded by ECHS1 and HADH and ACAA2. PMID 20195903, 20490924, 17143551.
- 4-cis-decenoyl-CoA + O2 => 2-trans-4-cis-decadienoyl-CoA + H2O2 in the mitochondria. Acyl Coenzyme A Oxidase (EC 1.3.3.6), encoded by ACOX1. PMID 11356164, 7775433.
- 2-trans-4-cis-decadienoyl-CoA + H+ + NADPH => NADP+ + trans-3-decenoyl-CoA in the mitochondria. Reduction (C10:2->C10:1), Mitochondrial, encoded by DECR1. PMID 7818482.
- (8Z,11Z,14Z,17Z)-eicosatetraenoyl-CoA + CoA + FAD + H2O + NAD+ => (6Z,9Z,12Z,15Z)-octadecatetraenoyl-CoA + acetyl-CoA + FADH2 + H+ + NADH in the mitochondria. Beta Oxidation Fatty Acid (EC 4.2.1.74), encoded by ACADM or ACADS. MetaNetX MNXR99341.
- (6Z,9Z,12Z,15Z)-octadecatetraenoyl-CoA + 5 CoA + FAD + 5 H2O + 5 NAD+ => 5 acetyl-CoA + FADH2 + 5 H+ + 5 NADH + octanoyl-CoA in the mitochondria. Beta Oxidation of Fatty Acid (EC 4.2.1.74), encoded by ACADM or ACADS. MetaNetX MNXR99330.
- (6Z,9Z,12Z,15Z)-octadecatetraenoyl-CoA + CoA + FAD + H2O + NAD+ => acetyl-CoA + FADH2 + H+ + NADH + 4,7,10,13-Hexadecatetraenoyl Coenzyme A in the mitochondria. Fatty Acid Beta Oxidation (C18:4->C16:4), Mitochondrial, encoded by ACADVL and HADHA and HADHB. PMID 20195903, 20490924, 17143551.
- FAD + 4,7,10,13-Hexadecatetraenoyl Coenzyme A => FADH2 + 2,4,7,10,13-Hexadecapentaenoyl Coenzyme A in the mitochondria. Fatty Acid Beta Oxidation (C16:4->C16:5), Mitochondrial, encoded by ACADVL. PMID 17374501.
- H+ + NADPH + 2,4,7,10,13-Hexadecapentaenoyl Coenzyme A => NADP+ + 3,7,10,13-Hexadecatetraenoyl Coenzyme A in the mitochondria. Fatty Acid Beta Oxidation (C16:5->C16:4), Mitochondrial, encoded by DECR1. PMID 7818482.
- 3,7,10,13-Hexadecatetraenoyl Coenzyme A => 2,7,10,13-Hexadecatetraenoyl Coenzyme A in the mitochondria. Isomerization (C16:4), Mitochondrial, encoded by ECI1. PMID 15351645.
- CoA + H2O + NAD+ + 2,7,10,13-Hexadecatetraenoyl Coenzyme A => acetyl-CoA + H+ + NADH + 5,8,11-Tetradecatrienoyl Coenzyme A in the mitochondria. Fatty Acid Beta Oxidation (C16:4->C14:3), Mitochondrial, encoded by HADHA and HADHB. PMID 20195903, 20490924, 17143551.
- (7Z,10Z,13Z,16Z)-docosatetraenoyl-CoA + CoA + FAD + H2O + NAD+ => acetyl-CoA + arachidonyl-CoA + FADH2 + H+ + NADH in the mitochondria. Beta Oxidation of Long Chain Fatty Acid (EC 4.2.1.74), encoded by ACADM or ACADS. MetaNetX MNXR99349.
- arachidonyl-CoA + 9 CoA + 5 FAD + 9 H2O + 9 NAD+ => 10 acetyl-CoA + 5 FADH2 + 9 H+ + 9 NADH in the mitochondria. Beta Oxidation of Long Chain Fatty Acid (EC 1.3.99.3), encoded by ACADM or ACADS. PMID 2565344, 3035565. MetaNetX MNXR99340.
- (4Z,7Z,10Z,13Z,16Z)-docosapentaenoyl-CoA + CoA + H2O + NAD+ + O2 => (5Z,8Z,11Z,14Z,17Z)-eicosapentaenoyl-CoA + acetyl-CoA + H+ + H2O2 + NADH in the mitochondria. Beta Oxidation of Long Chain Fatty Acid (EC 4.2.1.74), encoded by ACADM or ACADS. MetaNetX MNXR99352.
- (5Z,8Z,11Z,14Z,17Z)-eicosapentaenoyl-CoA + CoA + H2O + NAD+ => (6Z,9Z,12Z,15Z)-octadecatetraenoyl-CoA + acetyl-CoA + H+ + NADH in the mitochondria. Beta Oxidation of Fatty Acid (EC 4.2.1.74), encoded by ACADM or ACADS. MetaNetX MNXR99344.
- (4Z,7Z,10Z,13Z,16Z,19Z)-docosahexaenoyl-CoA + CoA + H2O + NAD+ => (5Z,8Z,11Z,14Z,17Z)-eicosapentaenoyl-CoA + acetyl-CoA + H+ + NADH in the mitochondria. Beta Oxidation of Long Chain Fatty Acid (EC 4.2.1.74), encoded by ACADM or ACADS. PMID 2565344, 3035565. MetaNetX MNXR99356.
- (15Z)-tetracosenoyl-CoA + 3 CoA + 3 H2O + 3 NAD+ + 3 O2 => 3 acetyl-CoA + 3 H+ + 3 H2O2 + 3 NADH + oleoyl-CoA in the peroxisome. Beta Oxidation of Long Chain Fatty Acid (EC 4.2.1.74), encoded by (ACAA1 and HSD17B4 and ACOX1) or (ACAA1 and EHHADH and ACOX1). MetaNetX MNXR99361.
- 3-oxo-all-cis-6,9,12,15,18-tetracosapentaenoyl-CoA + CoA + 2 H+ <=> acetyl-CoA + (7Z,10Z,13Z,16Z)-docosatetraenoyl-CoA in the peroxisome. Acetyl Coenzyme A C-Acyltransferase (EC 2.3.1.16), encoded by ACAA1. PMID 11734209.
- CoA + H2O + NAD+ + O2 + (7Z,10Z,13Z,16Z)-docosatetraenoyl-CoA => acetyl-CoA + arachidonyl-CoA + H+ + H2O2 + NADH in the peroxisome. Beta Oxidation of Long Chain Fatty Acid (EC 4.2.1.74), encoded by (ACAA1 and HSD17B4 and ACOX1) or (ACAA1 and EHHADH and ACOX1). MetaNetX MNXR99350.
- arachidonyl-CoA + L-carnitine => CoA + arachidonyl-carnitine in the peroxisome. Palmitoyl Coenzyme A:L-Carnitine O-Palmitoyltransferase (EC 2.3.1.21), encoded by CPT1A and CPT2. PMID 1735445, 1988962, 2355017, 6361812, 7892212. MetaNetX MNXR96400.
- (9Z,12Z,15Z,18Z)-tetracosatetraenoyl-CoA + CoA + H2O + NAD+ + O2 => acetyl-CoA + H+ + H2O2 + NADH + (7Z,10Z,13Z,16Z)-docosatetraenoyl-CoA in the peroxisome. Beta Oxidation of Long Chain Fatty Acid (EC 4.2.1.74), encoded by (ACAA1 and HSD17B4 and ACOX1) or (ACAA1 and EHHADH and ACOX1). MetaNetX MNXR99363.
- (9Z,12Z,15Z,18Z,21Z)-tetracosapentaenoyl-CoA + CoA + H2O + NAD+ + O2 => acetyl-CoA + H+ + H2O2 + NADH + (7Z,10Z,13Z,16Z,19Z)-docosapentaenoyl-CoA in the peroxisome. Beta Oxidation of Long Chain Fatty Acid (EC 4.2.1.74), encoded by (ACAA1 and HSD17B4 and ACOX1) or (ACAA1 and EHHADH and ACOX1). MetaNetX MNXR99364.
- (6Z,9Z,12Z,15Z,18Z)-tetracosapentaenoyl-CoA + CoA + H2O + NAD+ + O2 => (4Z,7Z,10Z,13Z,16Z)-docosapentaenoyl-CoA + acetyl-CoA + H+ + H2O2 + NADH in the peroxisome. Beta Oxidation of Long Chain Fatty Acid (EC 4.2.1.74), encoded by (ACAA1 and HSD17B4 and ACOX1) or (ACAA1 and EHHADH and ACOX1). MetaNetX MNXR99365.
- (4Z,7Z,10Z,13Z,16Z)-docosapentaenoyl-CoA + CoA + H2O + NAD+ + O2 => acetyl-CoA + H+ + H2O2 + NADH + (5Z,8Z,11Z,14Z,17Z)-eicosapentaenoyl-CoA in the peroxisome. Beta Oxidation of Long Chain Fatty Acid (EC 4.2.1.74), encoded by (ACAA1 and HSD17B4 and ACOX1) or (ACAA1 and EHHADH and ACOX1). MetaNetX MNXR99352.
- CoA + H2O + NAD+ + (5Z,8Z,11Z,14Z,17Z)-eicosapentaenoyl-CoA => acetyl-CoA + H+ + NADH + (6Z,9Z,12Z,15Z)-octadecatetraenoyl-CoA in the peroxisome. Beta Oxidation of Long Chain Fatty Acid (EC 4.2.1.74), encoded by (ACAA1 and EHHADH and ACOX1) or (ACAA1 and HSD17B4 and ACOX1). MetaNetX MNXR99344.
- 5 CoA + 5 H2O + 5 NAD+ + O2 + (6Z,9Z,12Z,15Z)-octadecatetraenoyl-CoA => 5 acetyl-CoA + 5 H+ + H2O2 + 5 NADH + octanoyl-CoA in the peroxisome. Beta Oxidation of Long Chain Fatty Acid (EC 4.2.1.74), encoded by (ACAA1 and HSD17B4 and ACOX1) or (ACAA1 and EHHADH and ACOX1). MetaNetX MNXR99331.
- CoA + H2O + NAD+ + O2 + octanoyl-CoA => acetyl-CoA + H+ + H2O2 + hexanoyl-CoA + NADH in the peroxisome. Fatty Acid Beta Oxidation (C8->C6), Peroxisomal, encoded by ACAA1 and EHHADH and HSD17B4 and ACOX1. PMID 11411544.
- CoA + H2O + hexanoyl-CoA + NAD+ + O2 => acetyl-CoA + butyryl-CoA + H+ + H2O2 + NADH in the peroxisome. Fatty Acid Beta Oxidation (C6->C4), Peroxisomal, encoded by ACAA1 and EHHADH and HSD17B4 and ACOX1. PMID 11356164.
- H2O + hexanoyl-CoA => CoA + H+ + Hexanoate (N-C6:0) in the peroxisome. Acylcoa Hydrolase, Peroxisome, no gene assigned. Closed in the default model.
- CoA + H2O + NAD+ + O2 + (6Z,9Z,12Z,15Z)-octadecatetraenoyl-CoA => acetyl-CoA + H+ + H2O2 + NADH + 4,7,10,13-Hexadecatetraenoyl Coenzyme A in the peroxisome. Fatty Acid Beta Oxidation (C18:4->C16:4), Peroxisomal, encoded by ACAA1 and EHHADH and HSD17B4 and ACOX1. PMID 20558530.
- O2 + 4,7,10,13-Hexadecatetraenoyl Coenzyme A => H2O2 + 2,4,7,10,13-Hexadecapentaenoyl Coenzyme A in the peroxisome. Fatty Acid Beta Oxidation (C16:4->C16:5), Peroxisomal, encoded by ACOX1. PMID 18536048, 17458872.
- H+ + NADPH + 2,4,7,10,13-Hexadecapentaenoyl Coenzyme A => NADP+ + 3,7,10,13-Hexadecatetraenoyl Coenzyme A in the peroxisome. Fatty Acid Beta Oxidation (C16:5->C16:4), Peroxisomal, encoded by DECR2. PMID 11514237.
- 3,7,10,13-Hexadecatetraenoyl Coenzyme A => 2,7,10,13-Hexadecatetraenoyl Coenzyme A in the peroxisome. Isomerization (C16:4), Peroxisomal, encoded by EHHADH or ECI2. PMID 1495956, 2303409, 10419495, 3582650.
- CoA + H2O + NAD+ + 2,7,10,13-Hexadecatetraenoyl Coenzyme A => acetyl-CoA + H+ + NADH + 5,8,11-Tetradecatrienoyl Coenzyme A in the peroxisome. Fatty Acid Beta Oxidation (C16:4->C14:3), Peroxisomal, encoded by ACAA1 and EHHADH and HSD17B4. PMID 7876265, 20558530.
- CoA + H2O + NAD+ + O2 + 5,8,11-Tetradecatrienoyl Coenzyme A => acetyl-CoA + H+ + H2O2 + NADH + 3,6,9-Dodecatrienoyl Coenzyme A in the peroxisome. Fatty Acid Beta Oxidation (C14:3->C12:3), Peroxisomal, encoded by ACAA1 and EHHADH and HSD17B4 and ACOX1. PMID 20558530.
- 3,6,9-Dodecatrienoyl Coenzyme A => 2,6,9-Dodecatrienoyl Coenzyme A in the peroxisome. Isomerization (C12:3), Peroxisomal, encoded by EHHADH or ECI2. PMID 1495956, 2303409, 10419495, 3582650.
- CoA + H2O + NAD+ + 2,6,9-Dodecatrienoyl Coenzyme A => acetyl-CoA + H+ + NADH + 4,7-Decadienoyl Coenzyme A in the peroxisome. Fatty Acid Beta Oxidation (C12:3->C10:2), Peroxisomal, encoded by ACAA1 and EHHADH and HSD17B4. PMID 20558530, 20064629.
- O2 + 4,7-Decadienoyl Coenzyme A => H2O2 + 2,4,7-Decatrienoyl Coenzyme A in the peroxisome. Fatty Acid Beta Oxidation (C10:2->C10:3), Peroxisomal, encoded by ACOX1. PMID 18536048, 17458872.
- H+ + NADPH + 2,4,7-Decatrienoyl Coenzyme A => NADP+ + 3,7-Decadienoyl Coenzyme A in the peroxisome. Fatty Acid Beta Oxidation (C10:3->C10:2), Peroxisomal, encoded by DECR2. PMID 11514237.
- 3,7-Decadienoyl Coenzyme A => 2,7-Decadienoyl Coenzyme A in the peroxisome. Isomerization (C10:2), Peroxisomal, encoded by EHHADH or ECI2. PMID 1495956, 2303409, 10419495, 3582650.
- CoA + H2O + NAD+ + 2,7-Decadienoyl Coenzyme A => acetyl-CoA + H+ + NADH + 5-Octenoyl Coenzyme A in the peroxisome. Fatty Acid Beta Oxidation (C10:2->C8:1), Peroxisomal, encoded by ACAA1 and EHHADH and HSD17B4. PMID 20558530.
- CoA + H2O + NAD+ + O2 + 5-Octenoyl Coenzyme A => acetyl-CoA + H+ + H2O2 + NADH + 3-Hexenoyl Coenzyme A in the peroxisome. Fatty Acid Beta Oxidation (C8:1->C6:1), Peroxisomal, encoded by ACAA1 and EHHADH and HSD17B4 and ACOX1. PMID 20558530.
- 3-Hexenoyl Coenzyme A => (2E)-hexenoyl-CoA in the peroxisome. Isomerization (C6:1), Peroxisomal, encoded by EHHADH or ECI2. PMID 1495956, 2303409, 10419495, 3582650.
- (2E)-hexenoyl-CoA + CoA + H2O + NAD+ => acetyl-CoA + butyryl-CoA + H+ + NADH in the peroxisome. Fatty Acid Beta Oxidation (C6:1->C4:0), Peroxisomal, encoded by ACAA1 and EHHADH and HSD17B4. PMID 20064629.
- (4Z,7Z,10Z,13Z,16Z)-docosapentaenoyl-CoA + O2 => H2O2 + 2,4,7,10,13,16-Docosahexenoyl Coenzyme A in the peroxisome. Fatty Acid Beta Oxidation (C22:5->C22:6), Peroxisomal, encoded by ACOX1. PMID 18536048, 17458872.
- H+ + NADPH + 2,4,7,10,13,16-Docosahexenoyl Coenzyme A => NADP+ + 3,7,10,13,16-Docosapentenoyl Coenzyme A in the peroxisome. Fatty Acid Beta Oxidation (C22:6->C22:5), Peroxisomal, encoded by DECR2. PMID 11514237.
- 3,7,10,13,16-Docosapentenoyl Coenzyme A => 2,7,10,13,16-Docosapentenoyl Coenzyme A in the peroxisome. Isomerization (C22:5), Peroxisomal, encoded by EHHADH or ECI2. PMID 1495956, 2303409, 10419495, 3582650.
- CoA + H2O + NAD+ + 2,7,10,13,16-Docosapentenoyl Coenzyme A => acetyl-CoA + H+ + NADH + 5,8,11,14-Eicosatetraenoyl Coenzyme A in the peroxisome. Fatty Acid Beta Oxidation (C22:5->C20:4), Peroxisomal, encoded by ACAA1 and EHHADH and HSD17B4. PMID 20064629.
- O2 + 5,8,11,14-Eicosatetraenoyl Coenzyme A => H2O2 + 2,5,8,11,14-Eicosapentaenoyl Coenzyme A in the peroxisome. Fatty Acid Beta Oxidation (C20:4->C20:5), Peroxisomal, encoded by ACOX1. PMID 18536048, 17458872.
- CoA + H2O + NAD+ + 2,5,8,11,14-Eicosapentaenoyl Coenzyme A => acetyl-CoA + H+ + NADH + 3,6,9,12-Octadecatetraenoyl Coenzyme A in the peroxisome. Fatty Acid Beta Oxidation (C20:5->C18:4), Peroxisomal, encoded by ACAA1 and EHHADH and HSD17B4. PMID 20064629.
- 3,6,9,12-Octadecatetraenoyl Coenzyme A => 2,6,9,12-Octadecatetraenoyl Coenzyme A in the peroxisome. Isomerization (C18:4), Peroxisomal, encoded by EHHADH or ECI2. PMID 1495956, 2303409, 10419495, 3582650.
- CoA + H2O + NAD+ + 2,6,9,12-Octadecatetraenoyl Coenzyme A => acetyl-CoA + H+ + NADH + 4,7,10-Hexadecatrienoyl Coenzyme A in the peroxisome. Fatty Acid Beta Oxidation (C18:4->C16:3), Peroxisomal, encoded by ACAA1 and EHHADH and HSD17B4. PMID 20064629.
- O2 + 4,7,10-Hexadecatrienoyl Coenzyme A => H2O2 + 2,4,7,10-Hexadecatetraenoyl Coenzyme A in the peroxisome. Fatty Acid Beta Oxidation (C16:3->C16:4), Peroxisomal, encoded by ACOX1. PMID 18536048, 17458872.
- H+ + NADPH + 2,4,7,10-Hexadecatetraenoyl Coenzyme A => NADP+ + 3,7,10-Hexadecatrienoyl Coenzyme A in the peroxisome. Fatty Acid Beta Oxidation (C16:4->C16:3), Peroxisomal, encoded by DECR2. PMID 11514237.
- 3,7,10-Hexadecatrienoyl Coenzyme A => 2,7,10-Hexadecatrienoyl Coenzyme A in the peroxisome. Isomerization (C16:3), Peroxisomal, encoded by EHHADH or ECI2. PMID 1495956, 2303409, 10419495, 3582650.
- CoA + H2O + NAD+ + 2,7,10-Hexadecatrienoyl Coenzyme A => acetyl-CoA + H+ + NADH + 5,8-Tetradecadienoyl Coenzyme A in the peroxisome. Fatty Acid Beta Oxidation (C16:3->C14:2), Peroxisomal, encoded by ACAA1 and EHHADH and HSD17B4. PMID 20558530.
- CoA + H2O + NAD+ + O2 + 5,8-Tetradecadienoyl Coenzyme A => acetyl-CoA + H+ + H2O2 + NADH + 3,6-Dodecadienoyl Coenzyme A in the peroxisome. Fatty Acid Beta Oxidation (C14:2->C12:2), Peroxisomal, encoded by ACAA1 and EHHADH and HSD17B4 and ACOX1. PMID 20558530.
- 3,6-Dodecadienoyl Coenzyme A => 2,6-Dodecadienoyl Coenzyme A in the peroxisome. Isomerization (C12:2), Peroxisomal, encoded by EHHADH or ECI2. PMID 1495956, 2303409, 10419495, 3582650.
- CoA + H2O + NAD+ + 2,6-Dodecadienoyl Coenzyme A => 4-cis-decenoyl-CoA + acetyl-CoA + H+ + NADH in the peroxisome. Fatty Acid Beta Oxidation (C12:2->C10:1), Peroxisomal, encoded by ACAA1 and EHHADH and HSD17B4. PMID 20558530.
- 4-cis-decenoyl-CoA + FAD => 2-trans-4-cis-decadienoyl-CoA + FADH2 in the peroxisome. RE1519X (EC 1.3.99.13), encoded by ACOX3 or ACOX1. PMID 10407780, 11356167, 8973539.
- 2-trans-4-cis-decadienoyl-CoA + H+ + NADPH => NADP+ + trans-3-decenoyl-CoA in the peroxisome. Fatty Acid Beta Oxidation (C10:2->C10:1), Peroxisomal, encoded by DECR2. PMID 11514237.
- 4-cis-decenoyl-CoA + O2 => 2-trans-4-cis-decadienoyl-CoA + H2O2 in the peroxisome. Fatty Acid Beta Oxidation (C10:1->C10:2), Peroxisomal, encoded by ACOX1. PMID 18536048, 17458872.
- (6Z,9Z,12Z,15Z,18Z,21Z)-tetracosahexaenoyl-CoA + CoA + H2O + NAD+ + O2 => (4Z,7Z,10Z,13Z,16Z,19Z)-docosahexaenoyl-CoA + acetyl-CoA + H+ + H2O2 + NADH in the peroxisome. Beta Oxidation of Long Chain Fatty Acid (EC 4.2.1.74), encoded by (ACAA1 and HSD17B4 and ACOX1) or (ACAA1 and EHHADH and ACOX1). MetaNetX MNXR99366.
- (4Z,7Z,10Z,13Z,16Z,19Z)-docosahexaenoyl-CoA + CoA + H2O + NAD+ => acetyl-CoA + H+ + NADH + (5Z,8Z,11Z,14Z,17Z)-eicosapentaenoyl-CoA in the peroxisome. Beta Oxidation of Long Chain Fatty Acid (EC 4.2.1.74), encoded by (ACAA1 and HSD17B4 and ACOX1) or (ACAA1 and EHHADH and ACOX1). MetaNetX MNXR99356.
- CoA + H2O + hexacosanoyl-CoA + NAD+ + O2 => acetyl-CoA + H+ + H2O2 + NADH + tetracosanoyl-CoA in the peroxisome. Beta Oxidation of Long Chain Fatty Acid (EC 4.2.1.74), encoded by (ACAA1 and HSD17B4 and ACOX1) or (ACAA1 and EHHADH and ACOX1). MetaNetX MNXR99367.
- 2 CoA + 2 H2O + 2 NAD+ + 2 O2 + tetracosanoyl-CoA => 2 acetyl-CoA + eicosanoyl-CoA + 2 H+ + 2 H2O2 + 2 NADH in the peroxisome. Beta Oxidation of Long Chain Fatty Acid (EC 4.2.1.74), encoded by (ACAA1 and HSD17B4 and ACOX1) or (ACAA1 and EHHADH and ACOX1). MetaNetX MNXR99359.
- CoA + eicosanoyl-CoA + H2O + NAD+ + O2 => acetyl-CoA + H+ + H2O2 + NADH + stearoyl-CoA in the peroxisome. Beta Oxidation of Long Chain Fatty Acid (EC 4.2.1.74), encoded by (ACAA1 and HSD17B4 and ACOX1) or (ACAA1 and EHHADH and ACOX1). MetaNetX MNXR99337.
- CoA + H2O + NAD+ + O2 + stearoyl-CoA => acetyl-CoA + H+ + H2O2 + NADH + palmitoyl-CoA in the peroxisome. Beta Oxidation of Long Chain Fatty Acid (EC 2.3.1.16), encoded by (ACAA1 and HSD17B4 and ACOX1) or (ACAA1 and EHHADH and ACOX1). MetaNetX MNXR99314.
- 4 CoA + 4 H2O + 4 NAD+ + 4 O2 + palmitoyl-CoA => 4 acetyl-CoA + 4 H+ + 4 H2O2 + 4 NADH + octanoyl-CoA in the peroxisome. Beta Oxidation of Long Chain Fatty Acid (EC 4.2.1.74), encoded by (ACAA1 and HSD17B4 and ACOX1) or (ACAA1 and EHHADH and ACOX1). MetaNetX MNXR99298.
- L-carnitine + palmitoyl-CoA <=> CoA + L-palmitoylcarnitine in the peroxisome. Palmitoyl Coenzyme A:L-Carnitine O-Palmitoyltransferase (EC 2.3.1.21), encoded by CPT1A and CPT2. PMID 1735445, 1988962, 2355017, 6361812, 7892212. MetaNetX MNXR96384.
- CoA + H2O + NAD+ + O2 + palmitoyl-CoA => acetyl-CoA + H+ + H2O2 + myristoyl-CoA + NADH in the peroxisome. Fatty Acid Beta Oxidation (C16->C14), Peroxisomal, encoded by ACAA1 and EHHADH and HSD17B4 and ACOX1. PMID 11411544, 7876265. MetaNetX MNXR99296.
- CoA + H2O + myristoyl-CoA + NAD+ + O2 => acetyl-CoA + H+ + H2O2 + lauroyl-CoA + NADH in the peroxisome. Fatty Acid Beta Oxidation (C14->C12), Peroxisomal, encoded by ACAA1 and EHHADH and HSD17B4 and ACOX1. PMID 11411544. MetaNetX MNXR99283.
- CoA + H2O + lauroyl-CoA + NAD+ + O2 => acetyl-CoA + decanoyl-CoA + H+ + H2O2 + NADH in the peroxisome. Fatty Acid Beta Oxidation (C12->C10), Peroxisomal, encoded by ACAA1 and EHHADH and HSD17B4 and ACOX1. PMID 11411544. MetaNetX MNXR99274.
- CoA + decanoyl-CoA + H2O + NAD+ + O2 => acetyl-CoA + H+ + H2O2 + NADH + octanoyl-CoA in the peroxisome. Fatty Acid Beta Oxidation (C10->C8), Peroxisomal, encoded by ACAA1 and EHHADH and HSD17B4 and ACOX1. PMID 11411544. MetaNetX MNXR99263.
- CoA + H2O + NAD+ + O2 + tetracosanoyl-CoA => acetyl-CoA + docosanoyl-CoA + H+ + H2O2 + NADH in the peroxisome. Fatty Acid Beta Oxidation (C24->C22), Peroxisomal, encoded by ACAA1 and EHHADH and HSD17B4 and ACOX1. PMID 2117919.
- CoA + docosanoyl-CoA + H2O + NAD+ + O2 => acetyl-CoA + eicosanoyl-CoA + H+ + H2O2 + NADH in the peroxisome. Fatty Acid Beta Oxidation (C22->C20), Peroxisomal, encoded by ACAA1 and EHHADH and HSD17B4 and ACOX1. PMID 11124748.
- heptadecanoylcarnitine [cytosol] <=> heptadecanoylcarnitine [mitochondria]. Heptadecanoate Transport into the Mitochondria (EC 1.1.1.88), encoded by SLC25A20. PMID 14598172. MetaNetX MNXR100687.
- cholesterol + PC-LD pool => cholesterol-ester pool + 2-lysolecithin pool in the extracellular. Lecithin-Cholesterol Acyltransferase (EC 2.3.1.43), encoded by LCAT. PMID 11435418, 11966470. MetaNetX MNXR101020.
- (6Z,9Z)-octadecadienoylcarnitine [cytosol] <=> (6Z,9Z)-octadecadienoylcarnitine [mitochondria]. Transport into the Mitochondria (Carnitine) (EC 4.4.1.5), encoded by SLC25A20. MetaNetX MNXR101102.
- linoleic-carnitine [cytosol] <=> linoleic-carnitine [mitochondria]. Transport into the Mitochondria (Carnitine), encoded by SLC25A20. MetaNetX MNXR101106.
- gamma-linolenoylcarnitine [cytosol] <=> gamma-linolenoylcarnitine [mitochondria]. Transport into the Mitochondria (Carnitine), encoded by SLC25A20. MetaNetX MNXR101113.
- O-propanoylcarnitine [peroxisome] => O-propanoylcarnitine [cytosol]. Transport into the Cytosol from Peroxisome (Carnitine), no gene assigned. PMID 7654220. MetaNetX MNXR102418. Closed in the default model.
- O-propanoylcarnitine [cytosol] <=> O-propanoylcarnitine [mitochondria]. Transport into the Mitochondria from Cytosol (Carnitine), encoded by SLC25A20. PMID 7654220. MetaNetX MNXR102418.
- pentadecanoylcarnitine [cytosol] <=> pentadecanoylcarnitine [mitochondria]. Pentadecanoate Transport into the Mitochondria (EC 4.2.1.17), encoded by SLC25A20. PMID 14598172. MetaNetX MNXR103324.
- (6Z,9Z,12Z,15Z)-octadecatetraenoylcarnitine [cytosol] <=> (6Z,9Z,12Z,15Z)-octadecatetraenoylcarnitine [mitochondria]. Transport into the Mitochondria (Carnitine) (EC 2.4.99.7), encoded by SLC25A20. MetaNetX MNXR104603.
- (9Z,12Z,15Z,18Z,21Z)-tetracosapentaenoylcarnitine [cytosol] <=> (9Z,12Z,15Z,18Z,21Z)-tetracosapentaenoylcarnitine [mitochondria]. Transport into the Mitochondria (Carnitine), encoded by SLC25A20. MetaNetX MNXR104786.
- (6Z,9Z,12Z,15Z,18Z)-tetracosapentaenoylcarnitine [cytosol] <=> (6Z,9Z,12Z,15Z,18Z)-tetracosapentaenoylcarnitine [mitochondria]. Transport into the Mitochondria (Carnitine) (EC 3.6.1.15), encoded by SLC25A20. MetaNetX MNXR104790.
- (9Z,12Z,15Z,18Z)-tetracosatetraenoylcarnitine [cytosol] <=> (9Z,12Z,15Z,18Z)-tetracosatetraenoylcarnitine [mitochondria]. Transport into the Mitochondria (Carnitine), encoded by SLC25A20. MetaNetX MNXR104794.
- (5Z,8Z,11Z,14Z,17Z)-eicosapentaenoylcarnitine [cytosol] <=> (5Z,8Z,11Z,14Z,17Z)-eicosapentaenoylcarnitine [mitochondria]. Transport into the Mitochondria (Carnitine) (EC 1.11.1.7), encoded by SLC25A20. MetaNetX MNXR104904.
- tetradecenoylcarnitine(5) [cytosol] <=> tetradecenoylcarnitine(5) [mitochondria]. Transport into the Mitochondria (Carnitine) (EC 2.7.1.28), encoded by SLC25A20. MetaNetX MNXR104751.
- L-carnitine + linoleoyl-CoA => CoA + linoleic-carnitine in the peroxisome. Palmitoyl Coenzyme A:L-Carnitine O-Palmitoyltransferase (EC 2.3.1.21), encoded by CPT1A and CPT2. PMID 1735445, 1988962, 2355017, 6361812, 7892212. MetaNetX MNXR101105.
- ATP + CoA + palmitolate => AMP + PPi + (2E)-hexadecenoyl-CoA in the endoplasmic reticulum. Long-Chain-Fatty-Acid---Coa Ligase (EC 6.2.1.3), encoded by ACSL4 or ACSL3 or ACSBG2 or SLC27A2 or ACSL1 or ACSL6 or ACSL5. PMID 8584017. MetaNetX MNXR105452. Closed in the default model.
- ATP + CoA + palmitolate => AMP + PPi + (2E)-hexadecenoyl-CoA in the cytosol. Long-Chain-Fatty-Acid---Coa Ligase (EC 6.2.1.3), encoded by ACSL4 or ACSL3 or ACSBG2 or SLC27A2 or ACSL1 or ACSL6 or ACSL5. PMID 8584017. MetaNetX MNXR105452. Closed in the default model.
- ATP + CoA + 8 H+ + stearidonic acid => AMP + PPi + stearoyl-CoA in the endoplasmic reticulum. Long-Chain-Fatty-Acid---Coa Ligase (EC 6.2.1.3), encoded by ACSL4 or ACSL3 or ACSBG2 or SLC27A2 or ACSL1 or ACSL6 or ACSL5. PMID 8584017.
- ATP + CoA + linolenate => AMP + gamma-linolenoyl-CoA + PPi in the endoplasmic reticulum. Long-Chain-Fatty-Acid---Coa Ligase (EC 6.2.1.3), encoded by ACSL4 or ACSL3 or ACSBG2 or SLC27A2 or ACSL1 or ACSL6 or ACSL5. PMID 8584017. MetaNetX MNXR105453. Closed in the default model.
- 3-oxooleoyl-CoA + CoA => acetyl-CoA + palmitoleoyl-CoA in the mitochondria. Long-Chain-Acyl Coenzyme A Dehydrogenase (EC 2.3.1.86), encoded by (HADHB and ACAA2) or (ACAA1 and HADHB).
- FAD + linoleoyl-CoA <=> FADH2 + trans,cis,cis-2,9,12-octadecatrienoyl-CoA in the peroxisome. RE1516X (EC 1.3.99.13), encoded by ACOX3 or ACOX1. PMID 10407780, 11356167, 8973539.
- cis,cis-palmito-7,10-dienoyl-CoA + FAD <=> FADH2 + trans,cis,cis-2,7,10-hexadecatrienoyl-CoA in the peroxisome. RE1517X (EC 1.3.99.13), encoded by ACOX3 or ACOX1. PMID 10407780, 11356167, 8973539.
- cis,cis-myristo-5,8-dienoyl-CoA + FAD <=> FADH2 + trans-2-cis,cis-5,8-tetradecatrienoyl-CoA in the peroxisome. RE1518X (EC 1.3.99.13), encoded by ACOX3 or ACOX1. PMID 10407780, 11356167, 8973539.
- ATP + CoA + palmitolate => AMP + palmitoleoyl-CoA + PPi in the mitochondria. Long-Chain-Fatty-Acid- Coenzyme A Ligase (EC 6.2.1.3), encoded by ACSL4 or ACSL3 or ACSL1 or ACSL6 or ACSL5. PMID 10479480, 9784915.
- FAD + palmitoleoyl-CoA <=> FADH2 + trans,cis-hexadeca-2,9-dienoyl-CoA in the peroxisome. RE2913X (EC 1.3.99.3), encoded by ACOX3 or ACOX1. PMID 1047780, 11135616, 8973539.
- (7Z)-tetradecenoyl-CoA + FAD <=> FADH2 + trans,cis-myristo-2,7-dienoyl-CoA in the peroxisome. RE2914X (EC 1.3.99.3), encoded by ACOX3 or ACOX1. PMID 1047780, 11135616, 8973539.
- cis,cis-myristo-5,8-dienoyl-CoA + O2 => H2O2 + trans-2-cis,cis-5,8-tetradecatrienoyl-CoA in the mitochondria. Acyl Coenzyme A Oxidase (EC 1.3.3.6), encoded by ACOX1. PMID 10407780, 7775433.
- trans-2-cis,cis-5,8-tetradecatrienoyl-CoA <=> (3E,5Z,8Z)-Tetradecatrienoyl Coenzyme A in the mitochondria. Dodecenoyl Coenzyme A Isomerase (EC 5.3.3.8), encoded by EHHADH or ECI1 or ECI2. PMID 10407780, 7775433.
- (3E,5Z,8Z)-Tetradecatrienoyl Coenzyme A <=> Trans-2-Cis,Cis-4,8-Tetradecatrienoyl Coenzyme A in the mitochondria. RE3000M (EC 2.3.1.16), encoded by ECH1. PMID 10407780, 7775433.
- H+ + NADPH + Trans-2-Cis,Cis-4,8-Tetradecatrienoyl Coenzyme A <=> NADP+ + Trans-3-Cis-8-Tetradecadienoyl Coenzyme A in the mitochondria. 2,4-Dienoyl Coenzyme A Reductase (NADPH) (EC 1.3.1.34), encoded by DECR1. PMID 10407780, 7775433.
- Trans-2-Cis-8-Tetradecadienoyl Coenzyme A <=> Trans-3-Cis-8-Tetradecadienoyl Coenzyme A in the mitochondria. Dodecenoyl Coenzyme A Isomerase (EC 5.3.3.8), encoded by EHHADH or ECI1 or ECI2. PMID 10407780, 7775433.
- H2O + Trans-2-Cis-8-Tetradecadienoyl Coenzyme A <=> (3S)-3-Hydroxy-Cis-8-Tetradecenoyl Coenzyme A in the mitochondria. Enoyl Coenzyme A Hydratase (EC 4.2.1.17), encoded by HADHA or EHHADH or ECHS1 or HADHB. PMID 10407780, 7775433.
- NAD+ + (3S)-3-Hydroxy-Cis-8-Tetradecenoyl Coenzyme A <=> H+ + NADH + 3-Oxo-Cis-8-Tetradecenoyl Coenzyme A in the mitochondria. 3-Hydroxyacyl Coenzyme A Dehydrogenase (EC 1.1.1.35), encoded by HSD17B10 or EHHADH or HSD17B4 or HADH. PMID 10407780, 7775433.
- ATP + CoA + phytanic acid <=> AMP + PPi + 3(S)-Phytanoyl Coenzyme A in the peroxisome. Phytanate- Coenzyme A Ligase (EC 6.2.1.24), encoded by SLC27A2. PMID 11356164.
- AKG + O2 + 3(S)-Phytanoyl Coenzyme A => CO2 + succinate + 3(S)-2-Hydroxyphytanoyl Coenzyme A in the peroxisome. Phytanoyl Coenzyme A Dioxygenase (EC 1.14.11.18), encoded by PHYH. PMID 8954107.
- 3(S)-2-Hydroxyphytanoyl Coenzyme A <=> 2(S)-pristanal + formyl-CoA in the peroxisome. RE3072X (EC 1.2.1.3), encoded by HACL1. PMID 10468558.
- 2(S)-pristanal + H2O + NAD+ <=> 2 H+ + NADH + pristanic acid in the peroxisome. Long-Chain-Aldehyde Dehydrogenase (EC 1.2.1.48), no gene assigned. PMID 11356164, 9662422. MetaNetX MNXR95747.
- ATP + CoA + pristanic acid => (2S)-pristanoyl-CoA + AMP + PPi in the peroxisome. Long-Chain-Fatty-Acid- Coenzyme A Ligase (EC 6.2.1.3), encoded by ACSL4 or ACSL3 or SLC27A2 or ACSL1 or ACSL6 or ACSL5. PMID 11060359, 11356164. Closed in the default model.
- ATP + CoA + pristanic acid => AMP + PPi + Pristanoyl Coenzyme A in the peroxisome. Fatty Acid Activation (C15), Peroxisomal, encoded by SLC27A2. PMID 11591435, 10198260. MetaNetX MNXR99180. Closed in the default model.
- 3 CoA + 3 H2O + 3 NAD+ + 2 O2 + Pristanoyl Coenzyme A => acetyl-CoA + 5 H+ + 2 H2O2 + 3 NADH + 2 propanoyl-CoA + 4,8-Dimethylnonanoyl Coenzyme A in the peroxisome. Peroxisomal Lumped Long Chain Fatty Acid Oxidation (EC 3.1.4.17), encoded by ACAA1 and ACOX3 and EHHADH and HSD17B4. PMID 11591435, 12814641, 15599942, 1679347, 7487879, 8188243. MetaNetX MNXR102497.
- L-carnitine + 4,8-Dimethylnonanoyl Coenzyme A <=> CoA + 4,8-dimethylnonanoylcarnitine in the peroxisome. Carnitine Dimethyl Nonanoyl Transferase, Revsible, Peroxisomal (EC 2.3.1.7), encoded by CROT or CRAT. PMID 15464416, 7829107. MetaNetX MNXR96377.
- H2O + Pristanoyl Coenzyme A => CoA + H+ + pristanic acid in the peroxisome. Peroxisomal Acyl Coenzyme A Thioesterase, encoded by ACOT2. PMID 10944470. MetaNetX MNXR103327.
- CoA + H2O + NAD+ + O2 + Pristanoyl Coenzyme A => 4,8,12-trimethyltridecanoyl-CoA + H+ + H2O2 + NADH + propanoyl-CoA in the peroxisome. Fatty Acid Beta Oxidation (C15Br->C13Br), Peroxisomal, encoded by ACAA1 and ACOX3 and EHHADH and HSD17B4. PMID 11591435.
- 4,8,12-trimethyltridecanoyl-CoA + CoA + H2O + NAD+ + O2 => acetyl-CoA + H+ + H2O2 + NADH + 2,6,10-Trimethyl Undecanoyl Coenzyme A in the peroxisome. Fatty Acid Beta Oxidation (C13Br->C11Br), Peroxisomal, encoded by ACAA1 and ACOX3 and EHHADH and HSD17B4. PMID 11591435.
- CoA + H2O + NAD+ + O2 + 2,6,10-Trimethyl Undecanoyl Coenzyme A => H+ + H2O2 + NADH + propanoyl-CoA + 4,8-Dimethylnonanoyl Coenzyme A in the peroxisome. Fatty Acid Beta Oxidation (C11Br->C9Br), Peroxisomal, encoded by ACAA1 and ACOX3 and EHHADH and HSD17B4. PMID 11591435.
- (6Z,9Z,12Z,15Z)-octadecatetraenoyl-CoA + H+ + malonyl-CoA => CO2 + CoA + 3-keto-eicosa-8,11,14,17-all-cis-tetraenoyl-CoA in the endoplasmic reticulum. RE3110R (EC 3.3.2.9), encoded by ELOVL5 or ELOVL1 or ELOVL6 or ELOVL2. PMID 10970790.
- H+ + NADPH + 3-keto-eicosa-8,11,14,17-all-cis-tetraenoyl-CoA <=> NADP+ + 3(S)-hydroxy-all-cis-8,11,14,17-eicosatetraenoyl-CoA in the endoplasmic reticulum. RE3112R (EC 3.1.3.59), encoded by ELOVL1. PMID 10970790.
- 3(S)-hydroxy-all-cis-8,11,14,17-eicosatetraenoyl-CoA <=> H2O + eicosa-(2E,8Z,11Z,14Z,17Z)-pentaenoyl-CoA in the endoplasmic reticulum. RE3113R, encoded by ELOVL1. PMID 10970790.
- H+ + NADPH + eicosa-(2E,8Z,11Z,14Z,17Z)-pentaenoyl-CoA <=> (8Z,11Z,14Z,17Z)-eicosatetraenoyl-CoA + NADP+ in the endoplasmic reticulum. RE3106R, encoded by ELOVL1. PMID 10970790.
- (8Z,11Z,14Z,17Z)-eicosatetraenoyl-CoA + H+ + malonyl-CoA => CO2 + CoA + 3-oxo-docosa-10,13,16,19-all-cis-tetraenoyl-CoA in the endoplasmic reticulum. RE3170R, encoded by ELOVL5 or ELOVL1 or ELOVL6 or ELOVL2. PMID 10970790.
- H+ + NADPH + 3-oxo-docosa-10,13,16,19-all-cis-tetraenoyl-CoA <=> NADP+ + 3(S)-hydroxy-docosa-10,13,16,19-all-cis-tetraenoyl-CoA in the endoplasmic reticulum. RE3171R (EC 6.2.1.3), encoded by ELOVL1. PMID 10970790.
- 3(S)-hydroxy-docosa-10,13,16,19-all-cis-tetraenoyl-CoA <=> H2O + trans,cis,cis,cis,cis-2,10,13,16,19-docosapentaenoyl-CoA in the endoplasmic reticulum. RE3172R, encoded by ELOVL1. PMID 10970790.
- H+ + NADPH + trans,cis,cis,cis,cis-2,10,13,16,19-docosapentaenoyl-CoA <=> 10,13,16,19-docosatetraenoyl-CoA + NADP+ in the endoplasmic reticulum. RE3169R (EC 1.1.1.35), encoded by ELOVL1. PMID 10970790.
- 10,13,16,19-docosatetraenoyl-CoA + H+ + malonyl-CoA => CO2 + CoA + 3-oxo-tetracosa-12,15,18,21-all-cis-tetraenoyl-CoA in the endoplasmic reticulum. RE3174R, encoded by ELOVL5 or ELOVL1 or ELOVL6 or ELOVL2. PMID 10970790.